Organism: Bos taurus
Category: Metabolic
Propagated by homology from PW038506

## Summary
A triglyceride (TG, triacylglycerol, TAG, or triacylglyceride) is an ester derived from glycerol and three fatty acids. Triglycerides are the main constituents of body fat in humans and other animals, as well as vegetable fat. They are also present in the blood to enable the bidirectional transference of adipose fat and blood glucose from the liver, and are a major component of human skin oils (Wikipedia). De novo biosynthesis of triglycerides is also known as the phosphatidic acid pathway, and it is mainly associated with the liver and adipose tissue. All membrane-localized enzymes are coloured dark green in the image. First, dihydroxyacetone phosphate (or glycerone phosphate) from glycolysis is used by the cytosolic enzyme glycerol-3-phosphate dehydrogenase [NAD(+)] to synthesize sn-glycerol 3-phosphate. Second, the mitochondrial outer membrane enzyme glycerol-3-phosphate acyltransferase esterifies an acyl-group to the sn-1 position of sn-glycerol 3-phosphate to form 1-acyl-sn-glycerol 3-phosphate (lysophosphatidic acid or LPA). The next three steps are localized to the endoplasmic reticulum membrane. The enzyme 1-acyl-sn-glycerol-3-phosphate acyltransferase converts LPA into phosphatidic acid (1,2-diacyl-sn-glycerol 3-phosphate) by esterifying an acyl-group to the sn-2 position of the glycerol backbone. Next, magnesium-dependent phosphatidate phosphatase catalyzes the conversion of phosphatidic acid into diacylglycerol. Last, the enzyme diacylglycerol O-acyltransferase synthesizes triacylglycerol from diacylglycerol and a fatty acyl-CoA.

## Reactions
1. NADH + Dihydroxyacetone phosphate + Hydrogen Ion => NAD + Glycerol 3-phosphate; catalyst: Glycerol-3-phosphate dehydrogenase [NAD(+)], cytoplasmic (GPD1)
2. Octanoyl-CoA + Glycerol 3-phosphate => Coenzyme A + LPA(8:0/0:0); catalyst: Dihydroxyacetone phosphate acyltransferase (GNPAT)
3. Transport: LPA(8:0/0:0) [Mitochondrial Outer Membrane] => LPA(8:0/0:0) [Endoplasmic Reticulum Membrane]
4. LPA(8:0/0:0) + Isotetradecanoyl-CoA => Coenzyme A + PA(8:0/i-14:0); catalyst: 1-acyl-sn-glycerol-3-phosphate acyltransferase alpha (AGPAT1)
5. Water + PA(8:0/i-14:0) => DG(8:0/i-14:0/0:0) + Phosphate; catalyst: Lipin 1 (LPIN1)
6. Isotetracosanoyl-CoA + DG(8:0/i-14:0/0:0) => Coenzyme A + TG(8:0/i-14:0/i-24:0); catalyst: Diacylglycerol O-acyltransferase 1 (DGAT1)

## Linked pathways
Glycolysis via Dihydroxyacetone phosphate

## Proteins
Glycerol-3-phosphate dehydrogenase [NAD(+)], cytoplasmic (GPD1, Q5EA88); Dihydroxyacetone phosphate acyltransferase (GNPAT, A4IF87); Lipin 1 (LPIN1, E1BPE8); Diacylglycerol O-acyltransferase 1 (DGAT1, Q8MK44); 1-acyl-sn-glycerol-3-phosphate acyltransferase alpha (AGPAT1, Q95JH2)

## Metabolites
Coenzyme A; DG(8:0/i-14:0/0:0); Dihydroxyacetone phosphate; Glycerol 3-phosphate; Hydrogen Ion; Isotetracosanoyl-CoA; Isotetradecanoyl-CoA; LPA(8:0/0:0); NAD; NADH; Octanoyl-CoA; PA(8:0/i-14:0); Phosphate; TG(8:0/i-14:0/i-24:0); Water

## References
PMID 8944226

Pathway: De Novo Triacylglycerol Biosynthesis TG(8:0/i-14:0/i-24:0) (SMP0110321, PW111364)